Exchange reactions in an organism or community that the file does not name
Subsystem of model (LabFisUFV/KmarxianusEthanol), a genome-scale metabolic model of an organism or community that the file does not name. It holds 56 reactions.

Boundary reactions, extracellular, both ways: H+; oxygen; D-glucose; sulphate; phosphate; myo-inositol; iron; thiamine; (R)-pantothenate; (S)-3-methyl-2-oxopentanoate; 5-aminolevulinate; 5-formyltetrahydrofolic acid; acetate; adenosine; alpha-D-glucosamine 6-phosphate; bicarbonate; carbon dioxide; cytidine; D-mannose; decanoate; deoxycytidine; ergosterol; ethanol; glutathione disulfide; glyoxylate; L-arginine; L-asparagine; L-aspartate; L-cysteine; L-glutamate; L-glutamine; L-glycine; L-histidine; L-leucine; L-lysine; L-methionine; L-ornithine; L-phenylalanine; L-proline; L-threonine; L-tryptophan; L-tyrosine; L-valine; laurate; linoleate; myristate; NMN; oleate; palmitate; palmitoleate; riboflavin; S-adenosyl-L-methionine; stearate; trehalose; urea; uridine.